One subsystem of Serinicoccus-marinus (paromita98/RECONSTRUCTION-OF-GENOME-SCALE-METABOLIC-MODEL), a genome-scale metabolic model of Serinicoccus marinus: 6 reactions.

1. Catechol:oxygen 2,3-oxidoreductase(decyclizing), EC 1.13.11.2
   O2 + Catechol => H+ + 2-Hydroxymuconic semialdehyde  (cytosol)
   KEGG R00816; MetaNetX MNXR96456

2. 3-Methylcatechol:oxygen 2,3-oxidoreductase(decyclizing), EC 1.13.11.2
   O2 + 3-Methylcatechol => H+ + 2-Hydroxy-6-oxo-hept-2,4-dienoate  (cytosol)
   MetaNetX MNXR116787

3. 4-Methylcatechol:oxygen 2,3-oxidoreductase(decyclizing), EC 1.13.11.2
   O2 + 4-Methylcatechol => H+ + 2-Hydroxy-5-methyl-cis,cis-muconic semialdehyde  (cytosol)
   KEGG R05295; MetaNetX MNXR95032

4. rxn03704, EC 1.13.11.2
   O2 + 3-Vinylcatechol => H+ + 2-Hydroxy-6-oxoocta-2,4,7-trienoate  (cytosol)
   KEGG R05404; MetaNetX MNXR109552

5. rxn03706, EC 1.13.11.2
   O2 + 4-Chlorocatechol => H+ + 5-Chloro-2-hydroxymuconic semialdehyde  (cytosol)
   KEGG R05406; MetaNetX MNXR109554

6. 2,3-dihydroxybenzenesulfonate 2,3-dioxygenase, EC 1.13.11.2
   H2O + O2 + 3-Sulfocatechol => 2 H+ + Sulfite + 2-Hydroxymuconate  (cytosol)
   MetaNetX MNXR111380

Subsystem: toluene degradation to 2-hydroxypentadienoate (via toluene-cis-diol)